Amino acids and related molecules in Catonella morbi ATCC 51271
Subsystem of EMBL GEMs Catonella morbi ATCC 51271, a genome-scale metabolic model of Catonella morbi ATCC 51271. It holds 7 reactions and 7 genes.
The model file names no subsystems; reactions are grouped by the subsystem or pathway that their identifiers have in BiGG, VMH, KEGG or MetaCyc, so a group may be only a fragment of its pathway.

reaction | equation | compartment | EC | gene rule | PMID
IG3PS_1: Imidazole glycerol 3 phosphate synthase | L-Glutamine + 5-[(5-phospho-1-deoxyribulos-1-ylamino)methylideneamino]-1-(5-phosphoribosyl)imidazole-4-carboxamide → 5-Amino-1-(5-Phospho-D-ribosyl)imidazole-4-carboxamide + D-erythro-1-(Imidazol-4-yl)glycerol 3-phosphate + L-Glutamate + 2 H+ | cytosol | 2.4.2.-, 4.1.3.-, 4.3.2. | WP_023353881.1 | -
IGPDH_1: Imidazoleglycerol phosphate dehydratase | D-erythro-1-(Imidazol-4-yl)glycerol 3-phosphate + H+ → H2O + 3-(Imidazol-4-yl)-2-oxopropyl phosphate | cytosol | 4.2.1.19 | WP_023353875.1 | -
HSTPTr: Histidinol phosphate transaminase | L-Glutamate + 3-(Imidazol-4-yl)-2-oxopropyl phosphate → 2-Oxoglutarate + H+ + L-Histidinol phosphate | cytosol | 2.6.1.9 | WP_023353258.1 or WP_023353879.1 | -
PRAMPC_1: Phosphoribosyl AMP cyclohydrolase | H+ + H2O + 1-(5-Phosphoribosyl)-AMP → 1-(5-Phosphoribosyl)-5-[(5-phosphoribosylamino)methylideneamino]imidazole-4-carboxamide | cytosol | 3.5.4.19 | WP_084295337.1 | -
TRPAS1: Tryptophanase  L cysteine | L-Cysteine + H2O → H+ + Hydrogen sulfide + Ammonium + Pyruvate | cytosol | 4.4.1.1, 4.4.1.28, 4.4.1.8 | WP_023354478.1 | -
METSR_R1: L methionine R oxide reductase  trdrd | Reduced thioredoxin + L methionine R oxide → H2O + L-Methionine + Oxidized thioredoxin | cytosol | - | WP_023354631.1 | -
METSR_R2: L methionine R oxide  H2O2 | Hydrogen peroxide + L-Methionine → H2O + L methionine R oxide | cytosol | - | WP_023354631.1 | -